Metabolism of Cofactors and Vitamins:One carbon pool by folate in an organism or community that the file does not name
Subsystem of iCY1106_github_orig (zoey-rw/soil_microbe_GEMs), a genome-scale metabolic model of an organism or community that the file does not name. It holds 8 reactions and 8 genes.

- 10-formyltetrahydrofolate + L-Methionyl-tRNA => H+ + tetrahydrofolate + fMet-tRNA(fMet) in the mitochondrion. 5-methyltetrahydrofolate--homocysteine methyltransferase (EC 2.1.2.9), encoded by MA-120-184.
- 10-formyltetrahydrofolate + L-Methionyl-tRNA => H+ + tetrahydrofolate + fMet-tRNA(fMet) in the cytoplasm. 5-methyltetrahydrofolate--homocysteine methyltransferase (EC 2.1.2.9), encoded by MA-120-184.
- ammonia + 5,10-methylenetetrahydrofolate + protein-dihydrolipoyllysine <=> H+ + tetrahydrofolate + s-aminomethyldihydrolipoylprotein in the cytoplasm. Aminomethyltransferase (EC 2.1.2.10), encoded by (MA-300-2) or (MA-162-216).
- adenosine 5'-triphosphate + H+ + folinic acid => orthophosphate + adenosine 5'-diphosphate + 5,10-methenyltetrahydrofolate in the mitochondrion. 5-formyltetrahydrofolate cyclo-ligase (EC 6.3.3.2), encoded by MA-101-443.
- H+ + 10-formyltetrahydrofolate <=> water + 5,10-methenyltetrahydrofolate in the cytoplasm. Methenyltetrahydrofolate cyclohydrolase (EC 3.5.4.9), encoded by (MA-268-166) or (MA-268-174).
- NADPH + 5,10-methenyltetrahydrofolate <=> nicotinamide adenine dinucleotide phosphate + 5,10-methylenetetrahydrofolate in the cytoplasm. methylenetetrahydrofolate dehydrogenase (NADP[c] +) (EC 1.5.1.5), encoded by (MA-268-166) or (MA-268-174).
- nad+ + 5,10-methylenetetrahydrofolate => NADH + 5,10-methenyltetrahydrofolate in the cytoplasm. methylenetetrahydrofolate dehydrogenase (NAD+) (EC 1.5.1.15), encoded by MA-182-102.
- water + 5'-phosphoribosylglycinamide + 5,10-methenyltetrahydrofolate => 2 H+ + tetrahydrofolate + 5'-phosphoribosyl-n-formylglycinamide in the cytoplasm. Phosphoribosylglycinamide formyltransferase (EC 2.1.2.2), encoded by MA-120-398.